A KEGG organism pathway
Organism: Thiothrix litoralis (Prokaryotes > Bacteria > other Gammaproteobacteria > Thiothrix)
Derived from the reference map by orthology, which does not show that the pathway is active here.
Only part of this genome's gene assignments is listed here. (part 7 of 7)

## Further reactions
NAD+ <=> Nicotinamide. NAD+ + Protein N6-acetyl-L-lysine + H2O <=> Nicotinamide + Protein lysine + O-Acetyl-ADP-ribose + H+ (R10634, EC 2.3.1.286). Catalysed by NAD-dependent protein deacetylase/lipoamidase: cobB.
NAD+ <=> NADP+. NADPH + NAD+ + H+ <=> NADP+ + NADH + H+ (R13176, EC 7.1.1.1). Catalysed by proton-translocating NAD(P)+ transhydrogenase subunit alpha: J9253_14335, J9253_14340; proton-translocating NAD(P)+ transhydrogenase subunit beta: J9253_14330.
dGDP <=> dGTP. dGTP + Pyruvate <=> dGDP + Phosphoenolpyruvate (R01858, EC 2.7.1.40). Catalysed by pyruvate kinase: J9253_08880, pyk.
dGDP <=> dGMP. ATP + dGMP <=> ADP + dGDP (R02090, EC 2.7.4.8). Catalysed by guanylate kinase: gmk.
dCDP <=> dCMP. ATP + dCMP <=> ADP + dCDP (R01665, EC 2.7.4.25). Catalysed by CMP/dCMP kinase: J9253_03110.
L-Alanine <=> Pyruvate. L-Alanine + NAD+ + H2O <=> Pyruvate + Ammonia + NADH + H+ (R00396, EC 1.4.1.1). Catalysed by alanine dehydrogenase: ald (J9253_19400).
L-Alanine <=> D-Alanine (R00401, EC 5.1.1.1). Catalysed by alanine racemase: alr (J9253_09335).
Formate <=> CO2. Formate + NAD+ <=> H+ + CO2 + NADH (R00519, EC 1.17.1.9). Catalysed by formate dehydrogenase major subunit: J9253_13635; formate dehydrogenase iron-sulfur subunit: fdh3B (J9253_13640); formate dehydrogenase subunit gamma: J9253_04320, J9253_13645.
4-Guanidinobutanoate <=> 4-Aminobutanoate. L-Arginine + 4-Aminobutanoate <=> L-Ornithine + 4-Guanidinobutanoate (R01989, EC 2.1.4.1). Catalysed by glycine amidinotransferase: J9253_15730.
Indole <=> L-Tryptophan. L-Serine + Indole <=> L-Tryptophan + H2O (R00674, EC 4.2.1.20). Catalysed by tryptophan synthase alpha chain: trpA; tryptophan synthase beta chain: trpB; tryptophan synthase beta chain: J9253_06630.
Pyridoxal phosphate <=> Pyridoxamine phosphate. Pyridoxamine phosphate + H2O + Oxygen <=> Pyridoxal phosphate + Ammonia + Hydrogen peroxide (R00277, EC 1.4.3.5). Catalysed by pyridoxamine 5'-phosphate oxidase: pdxH.
Thymine <=> Thymidine. Thymidine + Orthophosphate <=> Thymine + 2-Deoxy-D-ribose 1-phosphate (R01570, EC 2.4.2.2). Catalysed by purine/pyrimidine-nucleoside phosphorylase: J9253_09670.
dTTP <=> dTMP. dTTP + H2O <=> dTMP + Diphosphate (R11323, EC 3.6.1.9, 3.6.1.-). Catalysed by nucleoside triphosphate diphosphatase: mazG; nucleoside triphosphate pyrophosphatase: maf.
Thymidine <=> dTMP. dTMP + H2O <=> Thymidine + Orthophosphate (R01569, EC 3.1.3.5). Catalysed by 5'/3'-nucleotidase: surE.
7,8-Diaminononanoate <=> 8-Amino-7-(carboxyamino)nonanoate. 7,8-Diaminononanoate + CO2 <=> 8-Amino-7-(carboxyamino)nonanoate (R12933, EC 6.3.3.3). Catalysed by dethiobiotin synthetase: bioD.
3-Hydroxypimeloyl-CoA <=> 3-Oxopimeloyl-CoA. 3-Hydroxypimeloyl-CoA + NAD+ <=> 3-Oxopimeloyl-CoA + NADH + H+ (R05305, EC 1.1.1.35). Catalysed by 3-hydroxyacyl-CoA dehydrogenase: J9253_13380.
3-Oxopimeloyl-CoA <=> Glutaryl-CoA. 3-Oxopimeloyl-CoA + CoA <=> Glutaryl-CoA + Acetyl-CoA (R05586, EC 2.3.1.16). Catalysed by acetyl-CoA acyltransferase: J9253_13375.
(S)-Ureidoglycolate <=> Urea. (S)-Ureidoglycolate <=> Glyoxylate + Urea (R00776, EC 4.3.2.3). Catalysed by ureidoglycolate lyase: J9253_12895.
Urea <=> Urea-1-carboxylate. ATP + Urea + HCO3- <=> ADP + Orthophosphate + Urea-1-carboxylate (R00774, EC 6.3.4.6). Catalysed by urea/guanidine carboxylase: uca (J9253_07305).
Urea-1-carboxylate <=> CO2. Urea-1-carboxylate + H2O <=> 2 CO2 + 2 Ammonia (R00005, EC 3.5.1.54). Catalysed by allophanate hydrolase: atzF (J9253_07300).
Urea <=> HCO3-. Urea + 2 H2O <=> HCO3- + 2 Ammonia (R13420, EC 3.5.1.5). Catalysed by urease subunit alpha: ureC (J9253_12820); urease subunit beta: J9253_12825; urease subunit gamma: ureA (J9253_12830).
HCO3- <=> CO2. HCO3- + H+ <=> CO2 + H2O (R10092, EC 4.2.1.1). Catalysed by carbonic anhydrase: J9253_09235, J9253_19010; carbonic anhydrase: J9253_09545; carbonic anhydrase: J9253_17565.
Maltose <=> D-Glucose. Amylose + n D-Glucose <=> n Maltose (R05196, EC 2.4.1.25). Catalysed by 4-alpha-glucanotransferase: malQ.
S-Adenosyl-L-homocysteine <=> S-Inosyl-L-homocysteine. S-Adenosyl-L-homocysteine + H2O <=> S-Inosyl-L-homocysteine + Ammonia (R00193, EC 3.5.4.28). Catalysed by 5-methylthioadenosine/S-adenosylhomocysteine deaminase: J9253_04420.
7,8-Dihydrobiopterin <=> Biopterin. 7,8-Dihydrobiopterin + NADP+ <=> Biopterin + NADPH + H+ (R12644, EC 1.5.1.33). Catalysed by pteridine reductase: J9253_18905.
Tetrahydrobiopterin <=> Biopterin. Tetrahydrobiopterin + 2 NADP+ <=> Biopterin + 2 NADPH + 2 H+ (R01812, EC 1.5.1.33). Catalysed by pteridine reductase: J9253_18905.
4a-Hydroxytetrahydrobiopterin <=> Dihydrobiopterin. 4a-Hydroxytetrahydrobiopterin <=> Dihydrobiopterin + H2O (R04734, EC 4.2.1.96). Catalysed by 4a-hydroxytetrahydrobiopterin dehydratase: J9253_09840.
Tetrahydrobiopterin <=> 7,8-Dihydrobiopterin. Tetrahydrobiopterin + NADP+ <=> 7,8-Dihydrobiopterin + NADPH + H+ (R11765, EC 1.5.1.3, 1.5.1.33). Catalysed by dihydrofolate reductase: folA; pteridine reductase: J9253_18905.
O-Acetyl-L-serine <=> S-Sulfo-L-cysteine. O-Acetyl-L-serine + Thiosulfate <=> S-Sulfo-L-cysteine + Acetate (R03132, EC 2.5.1.144). Catalysed by S-sulfo-L-cysteine synthase (O-acetyl-L-serine-dependent): cysM (J9253_10000).
Reduced FMN <=> Prenylated FMNH2. Dimethylallyl phosphate + Reduced FMN <=> Prenylated FMNH2 + Orthophosphate (R11225, EC 2.5.1.129). Catalysed by flavin prenyltransferase: J9253_01860.
Methylamine <=> N-Methyl-L-glutamate. Methylamine + L-Glutamate <=> Ammonia + N-Methyl-L-glutamate (R01586, EC 2.1.1.21). Catalysed by methylamine---glutamate N-methyltransferase subunit C: J9253_11685.
5-Oxoproline <=> L-Glutamate. ATP + 5-Oxoproline + 2 H2O <=> ADP + Orthophosphate + L-Glutamate (R00251, EC 3.5.2.9). Catalysed by 5-oxoprolinase (ATP-hydrolysing): J9253_02920.
Propanoate <=> Propanoyl-CoA. ATP + Propanoate + CoA <=> AMP + Diphosphate + Propanoyl-CoA (R00925, EC 6.2.1.1, 6.2.1.17). Catalysed by acetyl-CoA synthetase: acs; propionyl-CoA synthetase: J9253_08510.
Propanoate <=> Propanoyl phosphate. ATP + Propanoate <=> ADP + Propanoyl phosphate (R01353, EC 2.7.2.1). Catalysed by acetate kinase: J9253_08110.
D-Tagatose 6-phosphate <=> D-Tagatose 1,6-bisphosphate. D-Tagatose 6-phosphate + ATP <=> D-Tagatose 1,6-bisphosphate + ADP (R03236, EC 2.7.1.11). Catalysed by ATP-dependent phosphofructokinase / diphosphate-dependent phosphofructokinase: J9253_18145.
myo-Inositol 4-phosphate <=> myo-Inositol. myo-Inositol 4-phosphate + H2O <=> myo-Inositol + Orthophosphate (R01186, EC 3.1.3.25). Catalysed by myo-inositol-1(or 4)-monophosphatase: J9253_01005, J9253_06510.
Agmatine <=> N-Carbamoylputrescine. Agmatine + H2O <=> N-Carbamoylputrescine + Ammonia (R01416, EC 3.5.3.12). Catalysed by agmatine deiminase: J9253_09155.
N-Carbamoylputrescine <=> Putrescine. N-Carbamoylputrescine + H2O <=> Putrescine + CO2 + Ammonia (R01152, EC 3.5.1.53). Catalysed by N-carbamoylputrescine amidase: J9253_06955.
3'-Phosphoadenylyl sulfate <=> Adenylyl sulfate. 3'-Phosphoadenylyl sulfate + H2O <=> Adenylyl sulfate + Orthophosphate (R00508, EC 3.1.3.7). Catalysed by 3'(2'), 5'-bisphosphate nucleotidase: cysQ (J9253_15405).
sn-Glycerol 3-phosphate <=> Glycerone phosphate. sn-Glycerol 3-phosphate + NAD+ <=> Glycerone phosphate + NADH + H+ (R00842, EC 1.1.1.94). Catalysed by glycerol-3-phosphate dehydrogenase (NAD(P)+): J9253_14825.
sn-Glycerol 3-phosphate <=> Glycerone phosphate. sn-Glycerol 3-phosphate + NADP+ <=> Glycerone phosphate + NADPH + H+ (R00844, EC 1.1.1.94). Catalysed by glycerol-3-phosphate dehydrogenase (NAD(P)+): J9253_14825.
sn-Glycerol 3-phosphate <=> 1-Acyl-sn-glycerol 3-phosphate. Acyl phosphate + sn-Glycerol 3-phosphate <=> 1-Acyl-sn-glycerol 3-phosphate + Orthophosphate (R12241, EC 2.3.1.275). Catalysed by acyl phosphate:glycerol-3-phosphate acyltransferase: plsY (J9253_08470).
1,2-Diacyl-sn-glycerol <=> Phosphatidate. ATP + 1,2-Diacyl-sn-glycerol <=> ADP + Phosphatidate (R02240, EC 2.7.1.107). Catalysed by diacylglycerol kinase (ATP): J9253_10650.
3-(Methylthio)propanoate <=> 1,2-Dihydroxy-5-(methylthio)pent-1-en-3-one. 1,2-Dihydroxy-5-(methylthio)pent-1-en-3-one + Oxygen <=> 3-(Methylthio)propanoate + Formate + CO (R07363, EC 1.13.11.53). Catalysed by 1,2-dihydroxy-3-keto-5-methylthiopentene dioxygenase: J9253_14900.
CDP-diacylglycerol <=> Phosphatidylglycerophosphate. CDP-diacylglycerol + sn-Glycerol 3-phosphate <=> CMP + Phosphatidylglycerophosphate (R01801, EC 2.7.8.5). Catalysed by CDP-diacylglycerol---glycerol-3-phosphate 3-phosphatidyltransferase: pgsA (J9253_08080).
Cardiolipin <=> Phosphatidylglycerol. 2 Phosphatidylglycerol <=> Cardiolipin + Glycerol (R07390, EC 2.7.8.-). Catalysed by cardiolipin synthase A/B: cls (J9253_09125).
D-Glucose 6-phosphate <=> D-Glucose. ATP + D-Glucose <=> ADP + D-Glucose 6-phosphate (R00299, EC 2.7.1.2). Catalysed by glucokinase: glk.
D-Glucose 6-phosphate <=> D-Fructose 6-phosphate (R00771, EC 5.3.1.9). Catalysed by glucose-6-phosphate isomerase: pgi.
Cys-Gly <=> Glycine + L-Cysteine. Cys-Gly + H2O <=> L-Cysteine + Glycine (R00899, EC 3.4.11.2). Catalysed by aminopeptidase N: pepN (J9253_08420).
R-S-Cysteinylglycine <=> S-Substituted L-cysteine. R-S-Cysteinylglycine + H2O <=> S-Substituted L-cysteine + Glycine (R04951, EC 3.4.11.2). Catalysed by aminopeptidase N: pepN.
Glutathione disulfide <=> Glutathione. 2 Glutathione + NADP+ <=> Glutathione disulfide + NADPH + H+ (R00115, EC 1.8.1.7). Catalysed by glutathione reductase (NADPH): gorA (J9253_17625).
Peptide <=> L-Proline. Peptide + H2O <=> L-Proline + Peptide (R00135, EC 3.4.11.5). Catalysed by proline iminopeptidase: pip (J9253_13345), J9253_13725.
Trithionate <=> HSO3-. Trithionate + HO- + NAD+ + 2 H2O <=> 3 HSO3- + NADH + H+ (R00295, EC 1.8.1.22). Catalysed by dissimilatory sulfite reductase alpha subunit: dsrA; dissimilatory sulfite reductase beta subunit: dsrB; dissimilatory sulfite reductase flavoprotein subunit: J9253_11280.
4-Hydroxy-2-oxoglutarate <=> Glyoxylate. 4-Hydroxy-2-oxoglutarate <=> Pyruvate + Glyoxylate (R00470, EC 4.1.3.42). Catalysed by 2-dehydro-3-deoxyphosphogluconate aldolase / (4S)-4-hydroxy-2-oxoglutarate aldolase: J9253_06400.
L-Asparagine <=> L-Aspartate. L-Asparagine + H2O <=> L-Aspartate + Ammonia (R00485, EC 3.5.1.1). Catalysed by L-asparaginase: J9253_16055.
L-Asparagine <=> L-Aspartate. ATP + L-Aspartate + L-Glutamine + H2O <=> AMP + Diphosphate + L-Asparagine + L-Glutamate (R00578, EC 6.3.5.4). Catalysed by asparagine synthase (glutamine-hydrolysing): asnB (J9253_08760), J9253_17985, asnB (J9253_19050).
ITP <=> IMP. ITP + H2O <=> IMP + Diphosphate (R00720, EC 3.6.1.66). Catalysed by XTP/dITP diphosphohydrolase: rdgB; nucleoside triphosphate diphosphatase: mazG.
ITP <=> IDP. ATP + IDP <=> ADP + ITP (R00722, EC 2.7.4.6). Catalysed by nucleoside-diphosphate kinase: ndk.
Ethanol <=> Acetaldehyde. Ethanol + NADP+ <=> Acetaldehyde + NADPH + H+ (R00746, EC 1.1.1.2). Catalysed by alcohol dehydrogenase (NADP+): J9253_07830.
Sucrose 6'-phosphate <=> UDP-glucose. UDP-glucose + D-Fructose 6-phosphate <=> UDP + Sucrose 6'-phosphate (R00766, EC 2.4.1.14). Catalysed by sucrose-phosphate synthase: J9253_00770.
Mannitol <=> D-Fructose. Mannitol + NAD+ <=> D-Fructose + NADH + H+ (R00868, EC 1.1.1.11). Catalysed by D-arabinitol 4-dehydrogenase: J9253_06365.
ADP-ribose <=> D-Ribose 5-phosphate. ADP-ribose + H2O <=> AMP + D-Ribose 5-phosphate (R01054, EC 3.6.1.13, 3.6.1.-). Catalysed by ADP-ribose diphosphatase: J9253_01135; ADP compounds hydrolase: nudE (J9253_15390).
O-Acetyl-L-homoserine <=> L-Homocysteine. O-Acetyl-L-homoserine + Hydrogen sulfide <=> L-Homocysteine + Acetate (R01287, EC 2.5.1.49). Catalysed by O-acetylhomoserine (thiol)-lyase: J9253_19270.
Acyl-[acyl-carrier protein] <=> trans-2,3-Dehydroacyl-[acyl-carrier protein]. Acyl-[acyl-carrier protein] + NADP+ <=> trans-2,3-Dehydroacyl-[acyl-carrier protein] + NADPH + H+ (R01404, EC 1.3.1.10). Catalysed by enoyl-[acyl-carrier protein] reductase I: J9253_13150.
Cob(I)alamin <=> Cobamide coenzyme. ATP + Cob(I)alamin <=> Triphosphate + Cobamide coenzyme (R01492, EC 2.5.1.17). Catalysed by cob(I)alamin adenosyltransferase: cobO.
Deoxycytidine <=> dCMP. dCMP + H2O <=> Deoxycytidine + Orthophosphate (R01664, EC 3.1.3.5). Catalysed by 5'/3'-nucleotidase: surE.
Pyridoxal <=> Pyridoxamine. Pyridoxamine + H2O + Oxygen <=> Pyridoxal + Ammonia + Hydrogen peroxide (R01710, EC 1.4.3.5). Catalysed by pyridoxamine 5'-phosphate oxidase: pdxH.
Pyridoxal <=> Pyridoxine. Pyridoxine + Oxygen <=> Pyridoxal + Hydrogen peroxide (R01711, EC 1.4.3.5). Catalysed by pyridoxamine 5'-phosphate oxidase: pdxH.
(R)-S-Lactoylglutathione <=> (R)-Lactate. (R)-S-Lactoylglutathione + H2O <=> Glutathione + (R)-Lactate (R01736, EC 3.1.2.6). Catalysed by hydroxyacylglutathione hydrolase: gloB (J9253_13965), J9253_16605.
O-Acetyl-L-homoserine <=> L-Homoserine. Acetyl-CoA + L-Homoserine <=> CoA + O-Acetyl-L-homoserine (R01776, EC 2.3.1.31). Catalysed by homoserine O-succinyltransferase/O-acetyltransferase: J9253_03175.
O-Acetyl-L-homoserine <=> L-Homocysteine. O-Acetyl-L-homoserine + Thiosulfate + Thioredoxin + H+ <=> L-Homocysteine + Sulfite + Thioredoxin disulfide + Acetate (R02026). Catalysed by O-acetylhomoserine (thiol)-lyase: J9253_19270.
Nicotinamide-beta-riboside <=> Nicotinamide D-ribonucleotide. Nicotinamide D-ribonucleotide + H2O <=> Nicotinamide-beta-riboside + Orthophosphate (R02323, EC 3.1.3.5). Catalysed by 5'/3'-nucleotidase: surE.
Nicotinamide D-ribonucleotide <=> NAD+. NAD+ + H2O <=> AMP + Nicotinamide D-ribonucleotide (R00103, EC 3.6.1.9). Catalysed by nucleoside triphosphate diphosphatase: mazG.
Nicotinamide D-ribonucleotide <=> NAD+. ATP + Nicotinamide D-ribonucleotide <=> Diphosphate + NAD+ (R00137, EC 2.7.7.1, 2.7.7.18). Catalysed by nicotinate-nucleotide adenylyltransferase: nadD; bifunctional NMN adenylyltransferase/nudix hydrolase: J9253_17110.
Nicotinamide D-ribonucleotide <=> Nicotinamide. Nicotinamide D-ribonucleotide + Diphosphate <=> Nicotinamide + 5-Phospho-alpha-D-ribose 1-diphosphate (R01271, EC 2.4.2.12). Catalysed by nicotinamide phosphoribosyltransferase: J9253_17105.
Nicotinamide D-ribonucleotide <=> Nicotinate D-ribonucleotide. Nicotinamide D-ribonucleotide + H2O <=> Nicotinate D-ribonucleotide + Ammonia (R02322, EC 3.5.1.42). Catalysed by nicotinamide-nucleotide amidase: pncC (J9253_02605).
Deoxyuridine <=> dUMP. dUMP + H2O <=> Deoxyuridine + Orthophosphate (R02102, EC 3.1.3.5). Catalysed by 5'/3'-nucleotidase: surE.
(R)-S-Lactoylglutathione <=> Methylglyoxal. (R)-S-Lactoylglutathione <=> Glutathione + Methylglyoxal (R02530, EC 4.4.1.5). Catalysed by lactoylglutathione lyase: gloA (J9253_12380).
beta-D-Fructose 6-phosphate <=> alpha-D-Glucose 6-phosphate. alpha-D-Glucose 6-phosphate <=> beta-D-Fructose 6-phosphate (R02740, EC 5.3.1.9). Catalysed by glucose-6-phosphate isomerase: pgi.
3-Oxoacyl-[acyl-carrier protein] <=> (3R)-3-Hydroxyacyl-[acyl-carrier protein]. (3R)-3-Hydroxyacyl-[acyl-carrier protein] + NADP+ <=> 3-Oxoacyl-[acyl-carrier protein] + NADPH + H+ (R02767, EC 1.1.1.100). Catalysed by 3-oxoacyl-[acyl-carrier protein] reductase: J9253_00145, fabG, J9253_13325.
(3R)-3-Hydroxyacyl-[acyl-carrier protein] <=> trans-2,3-Dehydroacyl-[acyl-carrier protein]. (3R)-3-Hydroxyacyl-[acyl-carrier protein] <=> trans-2,3-Dehydroacyl-[acyl-carrier protein] + H2O (R10208, EC 4.2.1.59). Catalysed by 3-hydroxyacyl-[acyl-carrier protein] dehydratase / trans-2-decenoyl-[acyl-carrier protein] isomerase: fabA; 3-hydroxyacyl-[acyl-carrier-protein] dehydratase: fabZ.
UDP-N-acetylmuramoyl-L-alanine <=> UDP-N-acetylmuramoyl-L-alanyl-D-glutamate. ATP + UDP-N-acetylmuramoyl-L-alanine + D-Glutamate <=> ADP + Orthophosphate + UDP-N-acetylmuramoyl-L-alanyl-D-glutamate (R02783, EC 6.3.2.9). Catalysed by UDP-N-acetylmuramoylalanine--D-glutamate ligase: J9253_01710.
UDP-N-acetylmuramoyl-L-alanyl-gamma-D-glutamyl-L-lysine <=> UDPMurNAc(oyl-L-Ala-D-gamma-Glu-L-Lys-D-Ala-D-Ala). ATP + UDP-N-acetylmuramoyl-L-alanyl-gamma-D-glutamyl-L-lysine + D-Alanyl-D-alanine <=> ADP + Orthophosphate + UDPMurNAc(oyl-L-Ala-D-gamma-Glu-L-Lys-D-Ala-D-Ala) (R04573, EC 6.3.2.10). Catalysed by UDP-N-acetylmuramoyl-tripeptide--D-alanyl-D-alanine ligase: J9253_01700.
MurAc(oyl-L-Ala-D-gamma-Glu-L-Lys-D-Ala-D-Ala)-diphospho-undecaprenol <=> Undecaprenyl-diphospho-N-acetylmuramoyl-(N-acetylglucosamine)-L-alanyl-gamma-D-glutamyl-L-lysyl-D-alanyl-D-alanine. MurAc(oyl-L-Ala-D-gamma-Glu-L-Lys-D-Ala-D-Ala)-diphospho-undecaprenol + UDP-N-acetyl-alpha-D-glucosamine <=> Undecaprenyl-diphospho-N-acetylmuramoyl-(N-acetylglucosamine)-L-alanyl-gamma-D-glutamyl-L-lysyl-D-alanyl-D-alanine + UDP (R05662, EC 2.4.1.227). Catalysed by UDP-N-acetylglucosamine--N-acetylmuramyl-(pentapeptide) pyrophosphoryl-undecaprenol N-acetylglucosamine transferase: murG.
XTP <=> Xanthosine 5'-phosphate. XTP + H2O <=> Xanthosine 5'-phosphate + Diphosphate (R02720, EC 3.6.1.66). Catalysed by XTP/dITP diphosphohydrolase: rdgB.
Pantetheine <=> Pantetheine 4'-phosphate. ATP + Pantetheine <=> ADP + Pantetheine 4'-phosphate (R02971, EC 2.7.1.33). Catalysed by type III pantothenate kinase: J9253_01895.
UDP-N-acetylmuramoyl-L-alanine <=> UDP-N-acetylmuramate. ATP + UDP-N-acetylmuramate + L-Alanine <=> ADP + Orthophosphate + UDP-N-acetylmuramoyl-L-alanine (R03193, EC 6.3.2.8). Catalysed by UDP-N-acetylmuramate--alanine ligase: murC (J9253_01725).
3'-AMP <=> Adenosine. 3'-AMP + H2O <=> Adenosine + Orthophosphate (R01562, EC 3.1.3.6). Catalysed by 5'/3'-nucleotidase: surE.
3'-UMP <=> Uridine. 3'-UMP + H2O <=> Uridine + Orthophosphate (R01877, EC 3.1.3.6). Catalysed by 5'/3'-nucleotidase: surE.
Carbamate <=> Carbamoyl phosphate. ATP + Carbamate <=> ADP + Carbamoyl phosphate (R01395, EC 6.3.5.5). Catalysed by carbamoyl-phosphate synthase large subunit: carB; carbamoyl-phosphate synthase small subunit: carA.
Hydrogen selenide <=> Selenophosphoric acid. ATP + Hydrogen selenide + H2O <=> AMP + Selenophosphoric acid + Orthophosphate (R03595, EC 2.7.9.3). Catalysed by selenide, water dikinase: selD (J9253_02025).
Glutaminyl-tRNA <=> L-Glutamine. ATP + L-Glutamine + tRNA(Gln) <=> AMP + Diphosphate + Glutaminyl-tRNA (R03652, EC 6.1.1.18). Catalysed by glutaminyl-tRNA synthetase: J9253_04275.
Phylloquinone <=> Phylloquinol. Phylloquinone + NADH + H+ <=> Phylloquinol + NAD+ (R03816, EC 1.6.5.2). Catalysed by NAD(P)H dehydrogenase (quinone): J9253_13465; NAD(P)H dehydrogenase (quinone): wrbA.
Glutaminyl-tRNA <=> L-Glutamyl-tRNA(Gln). Glutaminyl-tRNA + L-Glutamate + Orthophosphate + ADP <=> L-Glutamyl-tRNA(Gln) + L-Glutamine + ATP + H2O (R03905, EC 6.3.5.7). Catalysed by aspartyl-tRNA(Asn)/glutamyl-tRNA(Gln) amidotransferase subunit A: gatA (J9253_13495); aspartyl-tRNA(Asn)/glutamyl-tRNA(Gln) amidotransferase subunit B: gatB (J9253_13490); aspartyl-tRNA(Asn)/glutamyl-tRNA(Gln) amidotransferase subunit C: gatC (J9253_13485).
3'-CMP <=> Cytidine. 3'-CMP + H2O <=> Cytidine + Orthophosphate (R02370, EC 3.1.3.6). Catalysed by 5'/3'-nucleotidase: surE.
Phenylpropanoate <=> cis-3-(Carboxy-ethyl)-3,5-cyclo-hexadiene-1,2-diol. Phenylpropanoate + Oxygen + NADH + H+ <=> cis-3-(Carboxy-ethyl)-3,5-cyclo-hexadiene-1,2-diol + NAD+ (R06782, EC 1.14.12.19). Catalysed by 3-phenylpropionate/trans-cinnamate dioxygenase ferredoxin component: J9253_13950.
Selenohomocysteine <=> L-Selenomethionine. Selenohomocysteine + 5-Methyltetrahydropteroyltri-L-glutamate <=> L-Selenomethionine + Tetrahydropteroyltri-L-glutamate (R09365, EC 2.1.1.13). Catalysed by 5-methyltetrahydrofolate--homocysteine methyltransferase: metH.
L-Selenomethionine <=> Methaneselenol. L-Selenomethionine + H2O <=> Methaneselenol + Ammonia + 2-Oxobutanoate (R04770, EC 4.4.1.11). Catalysed by methionine-gamma-lyase: J9253_15240.
L-Selenomethionine <=> Selenomethionyl-tRNA(Met). ATP + L-Selenomethionine + tRNA(Met) <=> AMP + Diphosphate + Selenomethionyl-tRNA(Met) (R04773, EC 6.1.1.10). Catalysed by methionyl-tRNA synthetase: metG (J9253_03205).
Guanosine 3'-phosphate <=> Guanosine. Guanosine 3'-phosphate + H2O <=> Guanosine + Orthophosphate (R02148, EC 3.1.3.6). Catalysed by 5'/3'-nucleotidase: surE.
Ethanol <=> Acetaldehyde. Ethanol + 2 Ferricytochrome c <=> 2 Ferrocytochrome c + Acetaldehyde + 2 H+ (R05198, EC 1.1.2.8). Catalysed by alcohol dehydrogenase (cytochrome c): J9253_13805.
Chloroacetaldehyde <=> 2-Chloroethanol. 2-Chloroethanol + 2 Ferricytochrome c <=> Chloroacetaldehyde + 2 Ferrocytochrome c + 2 H+ (R05285, EC 1.1.2.8). Catalysed by alcohol dehydrogenase (cytochrome c): J9253_13805.
Chloroacetic acid <=> Glycolate. Chloroacetic acid + H2O <=> Glycolate + Hydrochloric acid (R05287, EC 3.8.1.2). Catalysed by 2-haloacid dehalogenase: J9253_00715.
cis-2-Chloro-4-carboxymethylenebut-2-en-1,4-olide <=> 2-Chloromaleylacetate. cis-2-Chloro-4-carboxymethylenebut-2-en-1,4-olide + H2O <=> 2-Chloromaleylacetate (R05511, EC 3.1.1.45). Catalysed by carboxymethylenebutenolidase: J9253_14320.
D-Arabitol <=> D-Xylulose. D-Arabitol + NAD+ <=> D-Xylulose + NADH + H+ (R05604, EC 1.1.1.11). Catalysed by D-arabinitol 4-dehydrogenase: J9253_06365.
4-Fluoromuconolactone <=> 2-Maleylacetate. 4-Fluoromuconolactone + H2O <=> 2-Maleylacetate + Hydrofluoric acid (R08121, EC 3.1.1.45). Catalysed by carboxymethylenebutenolidase: J9253_14320.
(S)-2-Aminobutanoate <=> 2-Oxobutanoate. (S)-2-Aminobutanoate + 2-Oxoglutarate <=> 2-Oxobutanoate + L-Glutamate (R10991, EC 2.6.1.42). Catalysed by branched-chain amino acid aminotransferase: J9253_14730.
(S)-2-Aminobutanoate <=> gamma-L-Glutamyl-L-2-aminobutyrate. ATP + L-Glutamate + (S)-2-Aminobutanoate <=> ADP + Orthophosphate + gamma-L-Glutamyl-L-2-aminobutyrate (R10993, EC 6.3.2.2). Catalysed by glutamate---cysteine ligase: J9253_15590.
gamma-L-Glutamyl-L-2-aminobutyrate <=> Ophthalmate. ATP + gamma-L-Glutamyl-L-2-aminobutyrate + Glycine <=> ADP + Orthophosphate + Ophthalmate (R10994, EC 6.3.2.3). Catalysed by glutathione synthase: gshB.
H. pylori KDO2-lipid IVA <=> Stearoyl-KDO2-lipid IVA. Octadecanoyl-[acyl-carrier protein] + H. pylori KDO2-lipid IVA <=> Stearoyl-KDO2-lipid IVA + Acyl-carrier protein (R12193, EC 2.3.1.-). Catalysed by Kdo2-lipid IVA lauroyltransferase/acyltransferase: lpxL.
Acyl-[acyl-carrier protein] <=> Acyl phosphate. Acyl-[acyl-carrier protein] + Orthophosphate <=> Acyl phosphate + Acyl-carrier protein (R12240, EC 2.3.1.274). Catalysed by phosphate acyltransferase: plsX (J9253_03045).
Acyl-[acyl-carrier protein] + Malonyl-[acyl-carrier protein] <=> 3-Oxoacyl-[acyl-carrier protein] + CO2 + Acyl-carrier protein (R02768, EC 2.3.1.179). Catalysed by 3-oxoacyl-[acyl-carrier-protein] synthase II: fabF.

## Other genes on the map
ccoN (J9253_10645): cytochrome-c oxidase, cbb3-type subunit I [K00404; EC 7.1.1.9]
ccoO (J9253_10640): cytochrome-c oxidase, cbb3-type subunit II [K00405]
ccoP (J9253_10630): cytochrome-c oxidase, cbb3-type subunit III [K00406]
J9253_10360: cytochrome c oxidase cbb3-type subunit IV [K00407]
petA (J9253_02125): ubiquinol-cytochrome c reductase iron-sulfur subunit [K00411; EC 7.1.1.8]
petA (J9253_04340): ubiquinol-cytochrome c reductase iron-sulfur subunit [K00411; EC 7.1.1.8]
J9253_02130: ubiquinol-cytochrome c reductase cytochrome b subunit [K00412]
J9253_02135: ubiquinol-cytochrome c reductase cytochrome c1 subunit [K00413]
cydX (J9253_06895): cytochrome bd-I oxidase subunit CydX [K00424; EC 7.1.1.7]
J9253_11750: stearoyl-CoA desaturase (Delta-9 desaturase) [K00507; EC 1.14.19.1]
J9253_09615: F-type H+-transporting ATPase subunit a [K02108]
atpB (J9253_18825): F0F1 ATP synthase subunit A [K02108]
J9253_09625: F-type H+-transporting ATPase subunit b [K02109]
J9253_18835: F-type H+-transporting ATPase subunit b [K02109]
J9253_09620: F-type H+-transporting ATPase subunit c [K02110]
atpE (J9253_18830): F0F1 ATP synthase subunit C [K02110]
J9253_09630: F-type H+/Na+-transporting ATPase subunit alpha [K02111; EC 7.1.2.2, 7.2.2.1]
atpA (J9253_18845): F0F1 ATP synthase subunit alpha [K02111; EC 7.1.2.2, 7.2.2.1]
J9253_09595: F-type H+/Na+-transporting ATPase subunit beta [K02112; EC 7.1.2.2, 7.2.2.1]
atpD (J9253_18855): F0F1 ATP synthase subunit beta [K02112; EC 7.1.2.2, 7.2.2.1]
J9253_18840: F-type H+-transporting ATPase subunit delta [K02113]
J9253_09600: F-type H+-transporting ATPase subunit epsilon [K02114]
J9253_18860: F-type H+-transporting ATPase subunit epsilon [K02114]
J9253_09635: F-type H+-transporting ATPase subunit gamma [K02115]
atpG (J9253_18850): F0F1 ATP synthase subunit gamma [K02115]
J9253_17890: cytochrome c oxidase assembly protein subunit 11 [K02258]
J9253_17880: cytochrome c oxidase subunit I [K02274; EC 7.1.1.9]
coxB (J9253_17875): cytochrome c oxidase subunit II [K02275; EC 7.1.1.9]
J9253_17895: cytochrome c oxidase subunit III [K02276; EC 7.1.1.9]
waaC (J9253_16245): lipopolysaccharide heptosyltransferase I [K02841; EC 2.4.99.23]
waaF (J9253_14720): lipopolysaccharide heptosyltransferase II [K02843; EC 2.4.99.24]
J9253_01690: penicillin-binding protein 2 [K03587; EC 3.4.16.4]
mtgA (J9253_02690): peptidoglycan glycosyltransferase [K03814; EC 2.4.99.28]
J9253_15900: NADH:quinone reductase (non-electrogenic) [K03885; EC 1.6.5.9]
mrcB (J9253_11440): penicillin-binding protein 1B [K05365; EC 2.4.99.28, 3.4.16.4]
pbpC (J9253_10115): penicillin-binding protein 1C [K05367; EC 2.4.99.28]
mrdA (J9253_13230): penicillin-binding protein 2 [K05515; EC 3.4.16.4]
J9253_20490: 2-(all-trans-polyprenyl)phenol 6-hydroxylase (prephenate) accessory factor UbiT [K24843]

The pathway described above: Metabolic pathways - Thiothrix litoralis
KEGG pathway tlo01100

## Modules complete in this genome
Valine/isoleucine biosynthesis, pyruvate => valine / 2-oxobutanoate => isoleucine (M00019)
Shikimate pathway, phosphoenolpyruvate + erythrose-4P => chorismate (M00022)
Tryptophan biosynthesis, chorismate => tryptophan (M00023)
Riboflavin biosynthesis, plants and bacteria, GTP => riboflavin/FMN/FAD (M00125)
C10-C20 isoprenoid biosynthesis, bacteria (M00364)
Histidine biosynthesis, PRPP => histidine (M00026)
Ornithine biosynthesis, glutamate => ornithine (M00028)
De novo purine biosynthesis, PRPP + glutamine => IMP (M00048)
Adenine ribonucleotide biosynthesis, IMP => ADP,ATP (M00049)
Guanine ribonucleotide biosynthesis, IMP => GDP,GTP (M00050)
Pyrimidine ribonucleotide biosynthesis, UMP => UDP/UTP,CDP/CTP (M00052)
Cytochrome c oxidase, cbb3-type (M00156)
Deoxyribonucleotide biosynthesis, ADP/GDP/CDP/UDP => dATP/dGTP/dCTP/dUTP (M00053)
beta-Oxidation, acyl-CoA synthesis (M00086)
KDO2-lipid A biosynthesis, Raetz pathway, LpxL-LpxM type (M00060)
CMP-KDO biosynthesis, ribulose-5P => CMP-KDO (M00063)
Cytochrome bd ubiquinol oxidase (M00153)
NADH:quinone oxidoreductase, prokaryotes (M00144)
Succinate dehydrogenase, prokaryotes (M00149)
Citrate cycle, first carbon oxidation, oxaloacetate => 2-oxoglutarate (M00010)
Citrate cycle, second carbon oxidation, 2-oxoglutarate => oxaloacetate (M00011)
Glycolysis, core module involving three-carbon compounds (M00002)
Gluconeogenesis, oxaloacetate => fructose-6P (M00003)
Pentose phosphate pathway (Pentose phosphate cycle) (M00004)
PRPP biosynthesis, ribose-5P => PRPP (M00005)
Pentose phosphate pathway, oxidative phase, glucose-6P => ribulose-5P (M00006)
Glycolysis (Embden-Meyerhof pathway), glucose => pyruvate (M00001)
NAD biosynthesis, aspartate => quinolinate => NAD (M00115)
Ubiquinone biosynthesis, prokaryotes, chorismate (+ polyprenyl-PP) => ubiquinol (M00117)
Glutathione biosynthesis, glutamate => glutathione (M00118)
Pentose phosphate pathway, non-oxidative phase, fructose-6P => ribose-5P (M00007)
Entner-Doudoroff pathway, glucose-6P => glyceraldehyde-3P + pyruvate (M00008)
Citrate cycle (TCA cycle, Krebs cycle) (M00009)
Proline biosynthesis, glutamate => proline (M00015)
Lysine biosynthesis, succinyl-DAP pathway, aspartate => lysine (M00016)
Coenzyme A biosynthesis, pantothenate => CoA (M00120)
Heme biosynthesis, plants and bacteria, glutamate => heme (M00121)
Biotin biosynthesis, pimeloyl-ACP/CoA => biotin (M00123)
C5 isoprenoid biosynthesis, non-mevalonate pathway (M00096)
Cytochrome bc1 complex respiratory unit (M00151)
Cytochrome c oxidase, prokaryotes (M00155)
UDP-Glc biosynthesis, Glc => UDP-Glc (M00549)
Glycine cleavage system (M00621)
Assimilatory nitrate reduction, nitrate => ammonia (M00531)
Sulfur oxidation, SOX system, thiosulfate => sulfate (M00595)
Isoleucine biosynthesis, threonine => 2-oxobutanoate => isoleucine (M00570)
Pimeloyl-ACP biosynthesis, BioC-BioH pathway, malonyl-ACP => pimeloyl-ACP (M00572)
F-type ATPase, prokaryotes and chloroplasts (M00157)
Phosphate acetyltransferase-acetate kinase pathway, acetyl-CoA => acetate (M00579)
Leucine biosynthesis, 2-oxoisovalerate => 2-oxoisocaproate (M00432)
Fatty acid biosynthesis, initiation (M00082)
Fatty acid biosynthesis, elongation (M00083)
Dissimilatory sulfate reduction, sulfate => H2S (M00596)
Pyruvate oxidation, pyruvate => acetyl-CoA (M00307)
Phosphatidylcholine (PC) biosynthesis, PE => PC (M00091)
Phosphatidylethanolamine (PE) biosynthesis, PA => PS => PE (M00093)
CAM (Crassulacean acid metabolism), light (M00169)
Nitrogen fixation, nitrogen => ammonia (M00175)
Arginine biosynthesis, ornithine => arginine (M00844)
Siroheme biosynthesis, glutamyl-tRNA => siroheme (M00846)
dTDP-L-Rha biosynthesis, Glc-1P => dTDP-L-Rha (M00793)
Glycogen biosynthesis, glucose-1P => glycogen/starch (M00854)
Lipoic acid biosynthesis, plants and bacteria, octanoyl-ACP => dihydrolipoyl-E2/H (M00881)
Molybdenum cofactor biosynthesis, GTP => molybdenum cofactor (M00880)
Pyrimidine deoxyribonucleotide biosynthesis, UDP => dTTP (M00938)
Guanine ribonucleotide degradation, GMP => Urate (M00959)
UDP-GlcNAc biosynthesis, prokaryotes, Fru-6P => UDP-GlcNAc (M00909)
Adenine ribonucleotide degradation, AMP => Urate (M00958)
Ubiquinone biosynthesis, O2-independent, prokaryotes, chorismate (+ polyprenyl-PP) => ubiquinol (M00989)
UDP-MurNAc biosynthesis, Fru-6P => UDP-MurNAc (M00995)
GDP-L-Fuc biosynthesis, GDP-Man => GDP-L-Fuc (M01016)
PreQ1 biosynthesis, GTP => 7-Aminomethyl-7-deazaguanine (M00988)
UDP-GlcA/GalA biosynthesis, UDP-Glc => UDP-GlcA => UDP-GalA (M00999)
GDP-D-Rha4N biosynthesis, Fru-6P => GDP-D-Rha4N (M01006)
UDP-ManNAcA biosynthesis, UDP-GlcNAc => UDP-ManNAcA (M01014)
Methylcitrate cycle (M00982)
GDP-Man biosynthesis, Fru-6P => GDP-Man (M01000)

## Related pathways
Glycolysis / Gluconeogenesis; Citrate cycle (TCA cycle); Pentose phosphate pathway; Pentose and glucuronate interconversions; Fructose and mannose metabolism; Galactose metabolism; Ascorbate and aldarate metabolism; Fatty acid biosynthesis; Fatty acid degradation; Mycolic acid biosynthesis; Ubiquinone and other terpenoid-quinone biosynthesis; Oxidative phosphorylation; Arginine biosynthesis; Purine metabolism; Pyrimidine metabolism; Alanine, aspartate and glutamate metabolism; Glycine, serine and threonine metabolism; Monobactam biosynthesis; Cysteine and methionine metabolism; Valine, leucine and isoleucine degradation; Valine, leucine and isoleucine biosynthesis; Lysine biosynthesis; Lysine degradation; Arginine and proline metabolism; Carbapenem biosynthesis; Histidine metabolism; Tyrosine metabolism; Phenylalanine metabolism; Benzoate degradation; Tryptophan metabolism; Phenylalanine, tyrosine and tryptophan biosynthesis; Novobiocin biosynthesis; beta-Alanine metabolism; Taurine and hypotaurine metabolism; Selenocompound metabolism; Cyanoamino acid metabolism; D-Amino acid metabolism; Glutathione metabolism; Starch and sucrose metabolism; Amino sugar and nucleotide sugar metabolism; Streptomycin biosynthesis; Polyketide sugar unit biosynthesis; Acarbose and validamycin biosynthesis; Lipopolysaccharide biosynthesis; Biosynthesis of various nucleotide sugars; O-Antigen repeat unit biosynthesis; Exopolysaccharide biosynthesis; Peptidoglycan biosynthesis; Teichoic acid biosynthesis; Glycerolipid metabolism; Inositol phosphate metabolism; Glycerophospholipid metabolism; alpha-Linolenic acid metabolism; Pyruvate metabolism; Dioxin degradation; Xylene degradation; Chloroalkane and chloroalkene degradation; Glyoxylate and dicarboxylate metabolism; Nitrotoluene degradation; Propanoate metabolism; Butanoate metabolism; C5-Branched dibasic acid metabolism; One carbon pool by folate; Methane metabolism; Carbon fixation by Calvin cycle; Other carbon fixation pathways; Thiamine metabolism; Riboflavin metabolism; Vitamin B6 metabolism; Nicotinate and nicotinamide metabolism; Pantothenate and CoA biosynthesis; Biotin metabolism; Lipoic acid metabolism; Folate biosynthesis; Atrazine degradation; Porphyrin metabolism; Terpenoid backbone biosynthesis; Pinene, camphor and geraniol degradation; Nitrogen metabolism; Sulfur metabolism; Steroid degradation; Biosynthesis of various plant secondary metabolites; Biosynthesis of unsaturated fatty acids; Biosynthesis of siderophore group nonribosomal peptides
